communityA_742726_3_modelXA_1165092_3_model (LuisSoares/MMinte): Reactions with no subsystem (part 10 of 13)
Organism: Barnesiella intestinihominis YIT 11860
2149 reactions and 1513 genes.

1554. Phosphatidylglycerol synthase n C16 0
   Glycerol 3 phosphate + CDP 1 2 dihexadecanoylglycerol ⇌ CMP + Phosphatidylglycerophosphate dihexadecanoyl  (cytosol_0)
   Genes: RefSeq.1165092.3.ALYD01000004.CDS.56044.56586.rev or (fig|1165092.3.peg.580)

1555. Phosphatidylglycerol synthase n C18 1
   Glycerol 3 phosphate + CDP 1 2 dioctadec 11 enoylglycerol ⇌ CMP + Phosphatidylglycerophosphate dioctadec 11 enoyl  (cytosol_0)
   Genes: RefSeq.1165092.3.ALYD01000004.CDS.56044.56586.rev or (fig|1165092.3.peg.580)

1556. Lysophospholipase L2 2 acylglycerophosphotidate n C18 0
   H2O + 2 octadecanoyl sn glycerol 3 phosphate ⇌ 2 H + Glycerol 3 phosphate + ocdca  (cytosol_0)
   Genes: RefSeq.1165092.3.ALYD01000078.CDS.1054.1809.rev or (fig|1165092.3.peg.2274) or RefSeq.1165092.3.ALYD01000180.CDS.644.907.fwd or (fig|1165092.3.peg.3027) or RefSeq.1165092.3.ALYD01000161.CDS.1.615.fwd or RefSeq.1165092.3.ALYD01000030.CDS.26443.27387.rev

1557. Lysophospholipase L1 2 acylglycerophosphotidate n C18 0 periplasm
   H2O + 1 octadecanoyl sn glycerol 3 phosphate ⇌ H + Glycerol 3 phosphate + ocdca  (cytosol_0)
   Genes: RefSeq.1165092.3.ALYD01000078.CDS.1054.1809.rev or (fig|1165092.3.peg.2274) or RefSeq.1165092.3.ALYD01000180.CDS.644.907.fwd or (fig|1165092.3.peg.3027) or RefSeq.1165092.3.ALYD01000161.CDS.1.615.fwd or RefSeq.1165092.3.ALYD01000030.CDS.26443.27387.rev

1558. isohexadecanoyl CDPdiacylglycerol sn glycerol 3 phosphate 3 phosphatidyltransferase
   Glycerol 3 phosphate + CDP 1 2 diisohexadecanoylglycerol ⇌ CMP + Diisohexadecanoylphosphatidylglycerophosphate  (cytosol_0)
   Genes: RefSeq.1165092.3.ALYD01000004.CDS.56044.56586.rev or (fig|1165092.3.peg.580)

1559. Lysophospholipase L2 2 acylglycerophosphotidate n C16 1
   H2O + 2 hexadec 9 enoyl sn glycerol 3 phosphate ⇌ 2 H + Glycerol 3 phosphate + hexadecenoate  (cytosol_0)
   Genes: RefSeq.1165092.3.ALYD01000078.CDS.1054.1809.rev or (fig|1165092.3.peg.2274) or RefSeq.1165092.3.ALYD01000180.CDS.644.907.fwd or (fig|1165092.3.peg.3027) or RefSeq.1165092.3.ALYD01000161.CDS.1.615.fwd or RefSeq.1165092.3.ALYD01000030.CDS.26443.27387.rev

1560. Lysophospholipase L2 2 acylglycerophosphotidate n C16 0
   H2O + 2 hexadecanoyl sn glycerol 3 phosphate ⇌ 2 H + Glycerol 3 phosphate + Palmitate  (cytosol_0)
   Genes: RefSeq.1165092.3.ALYD01000078.CDS.1054.1809.rev or (fig|1165092.3.peg.2274) or RefSeq.1165092.3.ALYD01000180.CDS.644.907.fwd or (fig|1165092.3.peg.3027) or RefSeq.1165092.3.ALYD01000161.CDS.1.615.fwd or RefSeq.1165092.3.ALYD01000030.CDS.26443.27387.rev

1561. Phosphatidylglycerol synthase n C14 1
   Glycerol 3 phosphate + CDP 1 2 ditetradec 7 enoylglycerol ⇌ CMP + Phosphatidylglycerophosphate ditetradec 7 enoyl  (cytosol_0)
   Genes: RefSeq.1165092.3.ALYD01000004.CDS.56044.56586.rev or (fig|1165092.3.peg.580)

1562. CTP sn glycerol 3 phosphate cytidylyltransferase
   CTP + Glycerol 3 phosphate ⇌ PPi + CDPglycerol  (cytosol_0)
   Genes: (fig|1165092.3.peg.1501) or (fig|1165092.3.peg.2753)

1563. Lysophospholipase L2 2 acylglycerophosphotidate n C14 0
   H2O + 2 tetradecanoyl sn glycerol 3 phosphate ⇌ 2 H + Glycerol 3 phosphate + Myristic acid  (cytosol_0)
   Genes: RefSeq.1165092.3.ALYD01000078.CDS.1054.1809.rev or (fig|1165092.3.peg.2274) or RefSeq.1165092.3.ALYD01000180.CDS.644.907.fwd or (fig|1165092.3.peg.3027) or RefSeq.1165092.3.ALYD01000161.CDS.1.615.fwd or RefSeq.1165092.3.ALYD01000030.CDS.26443.27387.rev

1564. anteisoheptadecanoyl CDPdiacylglycerol sn glycerol 3 phosphate 3 phosphatidyltransferase
   Glycerol 3 phosphate + CDP 1 2 dianteisoheptadecanoylglycerol ⇌ CMP + Dianteisoheptadecanoylphosphatidylglycerophosphate  (cytosol_0)
   Genes: RefSeq.1165092.3.ALYD01000004.CDS.56044.56586.rev or (fig|1165092.3.peg.580)

1565. anteisoheptadecanoyl Phosphatidylglycerophosphate phosphohydrolase
   H2O + Dianteisoheptadecanoylphosphatidylglycerophosphate → Phosphate + H + Dianteisoheptadecanoylphosphatidylglycerol  (cytosol_0)
   Genes: unknown gene

1566. isoheptadecanoyl CDPdiacylglycerol sn glycerol 3 phosphate 3 phosphatidyltransferase
   Glycerol 3 phosphate + CDP 1 2 diisoheptadecanoylglycerol ⇌ CMP + Diisoheptadecanoylphosphatidylglycerophosphate  (cytosol_0)
   Genes: RefSeq.1165092.3.ALYD01000004.CDS.56044.56586.rev or (fig|1165092.3.peg.580)

1567. isoheptadecanoyl Phosphatidylglycerophosphate phosphohydrolase
   H2O + Diisoheptadecanoylphosphatidylglycerophosphate → Phosphate + H + Diisoheptadecanoylphosphatidylglycerol  (cytosol_0)
   Genes: unknown gene

1568. Lysophospholipase L1 2 acylglycerophosphotidate n C16 1 periplasm
   H2O + 1 hexadec 9 enoyl sn glycerol 3 phosphate ⇌ 2 H + Glycerol 3 phosphate + hexadecenoate  (cytosol_0)
   Genes: RefSeq.1165092.3.ALYD01000078.CDS.1054.1809.rev or (fig|1165092.3.peg.2274) or RefSeq.1165092.3.ALYD01000180.CDS.644.907.fwd or (fig|1165092.3.peg.3027) or RefSeq.1165092.3.ALYD01000161.CDS.1.615.fwd or RefSeq.1165092.3.ALYD01000030.CDS.26443.27387.rev

1569. isotetradecanoyl CDPdiacylglycerol sn glycerol 3 phosphate 3 phosphatidyltransferase
   Glycerol 3 phosphate + CDP 1 2 diisotetradecanoylglycerol ⇌ CMP + Diisotetradecanoylphosphatidylglycerophosphate  (cytosol_0)
   Genes: RefSeq.1165092.3.ALYD01000004.CDS.56044.56586.rev or (fig|1165092.3.peg.580)

1570. Lysophospholipase L1 2 acylglycerophosphotidate n C14 0 periplasm
   H2O + 1 tetradecanoyl sn glycerol 3 phosphate ⇌ H + Glycerol 3 phosphate + Myristic acid  (cytosol_0)
   Genes: RefSeq.1165092.3.ALYD01000078.CDS.1054.1809.rev or (fig|1165092.3.peg.2274) or RefSeq.1165092.3.ALYD01000180.CDS.644.907.fwd or (fig|1165092.3.peg.3027) or RefSeq.1165092.3.ALYD01000161.CDS.1.615.fwd or RefSeq.1165092.3.ALYD01000030.CDS.26443.27387.rev

1571. Phosphatidylglycerol synthase n C12 0
   Glycerol 3 phosphate + CDP 1 2 didodecanoylglycerol ⇌ CMP + Phosphatidylglycerophosphate didodecanoyl  (cytosol_0)
   Genes: RefSeq.1165092.3.ALYD01000004.CDS.56044.56586.rev or (fig|1165092.3.peg.580)

1572. Phosphatidylglycerol synthase n C16 1
   Glycerol 3 phosphate + CDP 1 2 dihexadec 9 enoylglycerol ⇌ CMP + Phosphatidylglycerophosphate dihexadec 9 enoyl  (cytosol_0)
   Genes: RefSeq.1165092.3.ALYD01000004.CDS.56044.56586.rev or (fig|1165092.3.peg.580)

1573. anteisoheptadecanoyl glycerol 3 phosphate O acyltransferase
   Glycerol 3 phosphate + fa12coa → CoA + 1 anteisoheptadecanoyl sn glycerol 3 phosphate  (cytosol_0)
   Genes: unknown gene

1574. anteisoheptadecanoyl 1 acylglycerol 3 phosphate O acyltransferase
   fa12coa + 1 anteisoheptadecanoyl sn glycerol 3 phosphate → CoA + H + 1 2 dianteisoheptadecanoyl sn glycerol 3 phosphate  (cytosol_0)
   Genes: RefSeq_._1165092_._3_._ALYD01000011_._CDS_._91240_._92004_._fwd

1575. anteisoheptadecanoyl Diacylglycerol kinase
   ATP + 1 2 Dianteisoheptadecanoyl sn glycerol ⇌ ADP + 1 2 dianteisoheptadecanoyl sn glycerol 3 phosphate  (cytosol_0)
   Genes: (fig|1165092.3.peg.1033) or RefSeq.1165092.3.ALYD01000008.CDS.61471.61884.rev

1576. anteisoheptadecanoyl phosphatidate cytidylyltransferase
   CTP + 1 2 dianteisoheptadecanoyl sn glycerol 3 phosphate ⇌ PPi + H + CDP 1 2 dianteisoheptadecanoylglycerol  (cytosol_0)
   Genes: fig|1165092.3.peg.109

1577. anteisoheptadecanoyl CDPdiacylglycerol serine O phosphatidyltransferase
   L Serine + CDP 1 2 dianteisoheptadecanoylglycerol → CMP + 2 H + Dianteisoheptadecanoylphosphatidylserine  (cytosol_0)
   Genes: fig|1165092.3.peg.732

1578. anteisoheptadecanoyl phosphatidylserine decarboxylase
   2 H + Dianteisoheptadecanoylphosphatidylserine ⇌ CO2 + Dianteisoheptadecanoylphosphatidylethanolamine  (cytosol_0)
   Genes: (fig|1165092.3.peg.733) or RefSeq.1165092.3.ALYD01000005.CDS.85886.86707.fwd

1579. isoheptadecanoyl glycerol 3 phosphate O acyltransferase
   Glycerol 3 phosphate + fa11coa → CoA + 1 isoheptadecanoyl sn glycerol 3 phosphate  (cytosol_0)
   Genes: unknown gene

1580. isoheptadecanoyl 1 acylglycerol 3 phosphate O acyltransferase
   fa11coa + 1 isoheptadecanoyl sn glycerol 3 phosphate → CoA + H + 1 2 diisoheptadecanoyl sn glycerol 3 phosphate  (cytosol_0)
   Genes: RefSeq_._1165092_._3_._ALYD01000011_._CDS_._91240_._92004_._fwd

1581. isoheptadecanoyl Diacylglycerol kinase
   ATP + 1 2 Diisoheptadecanoyl sn glycerol ⇌ ADP + 1 2 diisoheptadecanoyl sn glycerol 3 phosphate  (cytosol_0)
   Genes: (fig|1165092.3.peg.1033) or RefSeq.1165092.3.ALYD01000008.CDS.61471.61884.rev

1582. isoheptadecanoyl phosphatidate cytidylyltransferase
   CTP + 1 2 diisoheptadecanoyl sn glycerol 3 phosphate ⇌ PPi + H + CDP 1 2 diisoheptadecanoylglycerol  (cytosol_0)
   Genes: fig|1165092.3.peg.109

1583. isoheptadecanoyl CDPdiacylglycerol serine O phosphatidyltransferase
   L Serine + CDP 1 2 diisoheptadecanoylglycerol → CMP + 2 H + Diisoheptadecanoylphosphatidylserine  (cytosol_0)
   Genes: fig|1165092.3.peg.732

1584. isoheptadecanoyl phosphatidylserine decarboxylase
   2 H + Diisoheptadecanoylphosphatidylserine ⇌ CO2 + Diisoheptadecanoylphosphatidylethanolamine  (cytosol_0)
   Genes: (fig|1165092.3.peg.733) or RefSeq.1165092.3.ALYD01000005.CDS.85886.86707.fwd

1585. Lysophospholipase L2 2 acylglycerophosphoethanolamine n C14 0
   H2O + 2 Acyl sn glycero 3 phosphoethanolamine tetradecanoyl ⇌ H + Glycerophosphoethanolamine + Myristic acid  (cytosol_0)
   Genes: RefSeq.1165092.3.ALYD01000078.CDS.1054.1809.rev or (fig|1165092.3.peg.2274) or RefSeq.1165092.3.ALYD01000180.CDS.644.907.fwd or (fig|1165092.3.peg.3027) or RefSeq.1165092.3.ALYD01000161.CDS.1.615.fwd or RefSeq.1165092.3.ALYD01000030.CDS.26443.27387.rev

1586. Lysophospholipase L1 2 acylglycerophosphoethanolamine n C16 1 periplasm
   H2O + 1 Acyl sn glycero 3 phosphoethanolamine hexadec 9 enoyl ⇌ H + Glycerophosphoethanolamine + hexadecenoate  (cytosol_0)
   Genes: RefSeq.1165092.3.ALYD01000078.CDS.1054.1809.rev or (fig|1165092.3.peg.2274) or RefSeq.1165092.3.ALYD01000180.CDS.644.907.fwd or (fig|1165092.3.peg.3027) or RefSeq.1165092.3.ALYD01000161.CDS.1.615.fwd or RefSeq.1165092.3.ALYD01000030.CDS.26443.27387.rev

1587. Lysophospholipase L2 2 acylglycerophosphoethanolamine n C12 0
   H2O + 2 Acyl sn glycero 3 phosphoethanolamine dodecanoyl ⇌ H + Glycerophosphoethanolamine + ddca  (cytosol_0)
   Genes: RefSeq.1165092.3.ALYD01000078.CDS.1054.1809.rev or (fig|1165092.3.peg.2274) or RefSeq.1165092.3.ALYD01000180.CDS.644.907.fwd or (fig|1165092.3.peg.3027) or RefSeq.1165092.3.ALYD01000161.CDS.1.615.fwd or RefSeq.1165092.3.ALYD01000030.CDS.26443.27387.rev

1588. Lysophospholipase L1 2 acylglycerophosphoethanolamine n C18 1 periplasm
   H2O + L 2 Lysophosphatidylethanolamine ⇌ H + Glycerophosphoethanolamine + octadecenoate  (cytosol_0)
   Genes: RefSeq.1165092.3.ALYD01000078.CDS.1054.1809.rev or (fig|1165092.3.peg.2274) or RefSeq.1165092.3.ALYD01000180.CDS.644.907.fwd or (fig|1165092.3.peg.3027) or RefSeq.1165092.3.ALYD01000161.CDS.1.615.fwd or RefSeq.1165092.3.ALYD01000030.CDS.26443.27387.rev

1589. Lysophospholipase L2 2 acylglycerophosphoethanolamine n C16 0
   H2O + 2 Acyl sn glycero 3 phosphoethanolamine n C16 0 ⇌ H + Palmitate + Glycerophosphoethanolamine  (cytosol_0)
   Genes: RefSeq.1165092.3.ALYD01000078.CDS.1054.1809.rev or (fig|1165092.3.peg.2274) or RefSeq.1165092.3.ALYD01000180.CDS.644.907.fwd or (fig|1165092.3.peg.3027) or RefSeq.1165092.3.ALYD01000161.CDS.1.615.fwd or RefSeq.1165092.3.ALYD01000030.CDS.26443.27387.rev

1590. Lysophospholipase L1 2 acylglycerophosphoglycerol n C16 0 periplasm
   H2O + 1 Acyl sn glycero 3 phosphoglycerol hexadecanoyl ⇌ H + Palmitate + Glycerophosphoglycerol  (cytosol_0)
   Genes: RefSeq.1165092.3.ALYD01000078.CDS.1054.1809.rev or (fig|1165092.3.peg.2274) or RefSeq.1165092.3.ALYD01000180.CDS.644.907.fwd or (fig|1165092.3.peg.3027) or RefSeq.1165092.3.ALYD01000161.CDS.1.615.fwd or RefSeq.1165092.3.ALYD01000030.CDS.26443.27387.rev

1591. Lysophospholipase L2 2 acylglycerophosphoglycerol n C16 0
   H2O + 2 Acyl sn glycero 3 phosphoglycerol hexadecanoyl ⇌ H + Palmitate + Glycerophosphoglycerol  (cytosol_0)
   Genes: RefSeq.1165092.3.ALYD01000078.CDS.1054.1809.rev or (fig|1165092.3.peg.2274) or RefSeq.1165092.3.ALYD01000180.CDS.644.907.fwd or (fig|1165092.3.peg.3027) or RefSeq.1165092.3.ALYD01000161.CDS.1.615.fwd or RefSeq.1165092.3.ALYD01000030.CDS.26443.27387.rev

1592. Lysophospholipase L1 2 acylglycerophosphoethanolamine n C16 0 periplasm
   H2O + 1 Acyl sn glycero 3 phosphoethanolamine hexadecanoyl ⇌ H + Palmitate + Glycerophosphoethanolamine  (cytosol_0)
   Genes: RefSeq.1165092.3.ALYD01000078.CDS.1054.1809.rev or (fig|1165092.3.peg.2274) or RefSeq.1165092.3.ALYD01000180.CDS.644.907.fwd or (fig|1165092.3.peg.3027) or RefSeq.1165092.3.ALYD01000161.CDS.1.615.fwd or RefSeq.1165092.3.ALYD01000030.CDS.26443.27387.rev

1593. Lysophospholipase L2 2 acylglycerophosphoethanolamine n C18 1
   H2O + 2 Acyl sn glycero 3 phosphoethanolamine octadec 11 enoyl ⇌ H + Glycerophosphoethanolamine + octadecenoate  (cytosol_0)
   Genes: RefSeq.1165092.3.ALYD01000078.CDS.1054.1809.rev or (fig|1165092.3.peg.2274) or RefSeq.1165092.3.ALYD01000180.CDS.644.907.fwd or (fig|1165092.3.peg.3027) or RefSeq.1165092.3.ALYD01000161.CDS.1.615.fwd or RefSeq.1165092.3.ALYD01000030.CDS.26443.27387.rev

1594. Lysophospholipase L2 2 acylglycerophosphoethanolamine n C18 0
   H2O + 2 Acyl sn glycero 3 phosphoethanolamine n C18 0 ⇌ H + Glycerophosphoethanolamine + ocdca  (cytosol_0)
   Genes: RefSeq.1165092.3.ALYD01000078.CDS.1054.1809.rev or (fig|1165092.3.peg.2274) or RefSeq.1165092.3.ALYD01000180.CDS.644.907.fwd or (fig|1165092.3.peg.3027) or RefSeq.1165092.3.ALYD01000161.CDS.1.615.fwd or RefSeq.1165092.3.ALYD01000030.CDS.26443.27387.rev

1595. Lysophospholipase L1 2 acylglycerophosphoethanolamine n C14 0 periplasm
   H2O + 1 Acyl sn glycero 3 phosphoethanolamine tetradecanoyl ⇌ H + Glycerophosphoethanolamine + Myristic acid  (cytosol_0)
   Genes: RefSeq.1165092.3.ALYD01000078.CDS.1054.1809.rev or (fig|1165092.3.peg.2274) or RefSeq.1165092.3.ALYD01000180.CDS.644.907.fwd or (fig|1165092.3.peg.3027) or RefSeq.1165092.3.ALYD01000161.CDS.1.615.fwd or RefSeq.1165092.3.ALYD01000030.CDS.26443.27387.rev

1596. Lysophospholipase L1 2 acylglycerophosphoethanolamine n C12 0 periplasm
   H2O + 1 Acyl sn glycero 3 phosphoethanolamine dodecanoyl ⇌ H + Glycerophosphoethanolamine + ddca  (cytosol_0)
   Genes: RefSeq.1165092.3.ALYD01000078.CDS.1054.1809.rev or (fig|1165092.3.peg.2274) or RefSeq.1165092.3.ALYD01000180.CDS.644.907.fwd or (fig|1165092.3.peg.3027) or RefSeq.1165092.3.ALYD01000161.CDS.1.615.fwd or RefSeq.1165092.3.ALYD01000030.CDS.26443.27387.rev

1597. sn Glycero 3 phosphoethanolamine glycerophosphohydrolase
   H2O + Glycerophosphoethanolamine → H + Glycerol 3 phosphate + Aminoethanol  (cytosol_0)
   Genes: (fig|1165092.3.peg.1092) or RefSeq.1165092.3.ALYD01000009.CDS.23873.24664.rev

1598. ethanolamine ammonia lyase acetaldehyde forming
   Aminoethanol → NH3 + Acetaldehyde  (cytosol_0)
   Genes: (fig|1165092.3.peg.593) or RefSeq.1165092.3.ALYD01000004.CDS.68575.70011.rev

1599. Lysophospholipase L1 2 acylglycerophosphoethanolamine n C14 1 periplasm
   H2O + 1 Acyl sn glycero 3 phosphoethanolamine tetradec 7 enoyl ⇌ H + Glycerophosphoethanolamine + tetradecenoate  (cytosol_0)
   Genes: RefSeq.1165092.3.ALYD01000078.CDS.1054.1809.rev or (fig|1165092.3.peg.2274) or RefSeq.1165092.3.ALYD01000180.CDS.644.907.fwd or (fig|1165092.3.peg.3027) or RefSeq.1165092.3.ALYD01000161.CDS.1.615.fwd or RefSeq.1165092.3.ALYD01000030.CDS.26443.27387.rev

1600. Lysophospholipase L2 2 acylglycerophosphoethanolamine n C16 1
   H2O + 2 Acyl sn glycero 3 phosphoethanolamine hexadec 9 enoyl ⇌ H + Glycerophosphoethanolamine + hexadecenoate  (cytosol_0)
   Genes: RefSeq.1165092.3.ALYD01000078.CDS.1054.1809.rev or (fig|1165092.3.peg.2274) or RefSeq.1165092.3.ALYD01000180.CDS.644.907.fwd or (fig|1165092.3.peg.3027) or RefSeq.1165092.3.ALYD01000161.CDS.1.615.fwd or RefSeq.1165092.3.ALYD01000030.CDS.26443.27387.rev

1601. Lysophospholipase L1 2 acylglycerophosphoglycerol n C16 1 periplasm
   H2O + 1 Acyl sn glycero 3 phosphoglycerol hexadec 9 enoyl ⇌ H + Glycerophosphoglycerol + hexadecenoate  (cytosol_0)
   Genes: RefSeq.1165092.3.ALYD01000078.CDS.1054.1809.rev or (fig|1165092.3.peg.2274) or RefSeq.1165092.3.ALYD01000180.CDS.644.907.fwd or (fig|1165092.3.peg.3027) or RefSeq.1165092.3.ALYD01000161.CDS.1.615.fwd or RefSeq.1165092.3.ALYD01000030.CDS.26443.27387.rev

1602. Glycerophosphodiester phosphodiesterase
   H2O + Glycerophosphoglycerol → H + Glycerol 3 phosphate + Glycerol  (cytosol_0)
   Genes: (fig|1165092.3.peg.1092) or RefSeq.1165092.3.ALYD01000009.CDS.23873.24664.rev

1603. isotetradecanoyl cardiolipin synthase
   2 Diisotetradecanoylphosphatidylglycerol ⇌ Glycerol + Isotetradecanoylcardiolipin B subtilis  (cytosol_0)
   Genes: fig|1165092.3.peg.1884

1604. anteisopentadecanoyl cardiolipin synthase
   2 Dianteisopentadecanoylphosphatidylglycerol ⇌ Glycerol + Anteisopentadecanoylcardiolipin B subtilis  (cytosol_0)
   Genes: fig|1165092.3.peg.1884

1605. Lysophospholipase L2 2 acylglycerophosphoglycerol n C12 0
   H2O + 2 Acyl sn glycero 3 phosphoglycerol dodecanoyl ⇌ H + ddca + Glycerophosphoglycerol  (cytosol_0)
   Genes: RefSeq.1165092.3.ALYD01000078.CDS.1054.1809.rev or (fig|1165092.3.peg.2274) or RefSeq.1165092.3.ALYD01000180.CDS.644.907.fwd or (fig|1165092.3.peg.3027) or RefSeq.1165092.3.ALYD01000161.CDS.1.615.fwd or RefSeq.1165092.3.ALYD01000030.CDS.26443.27387.rev

1606. Lysophospholipase L1 2 acylglycerophosphoglycerol n C12 0 periplasm
   H2O + 1 Acyl sn glycero 3 phosphoglycerol dodecanoyl ⇌ H + ddca + Glycerophosphoglycerol  (cytosol_0)
   Genes: RefSeq.1165092.3.ALYD01000078.CDS.1054.1809.rev or (fig|1165092.3.peg.2274) or RefSeq.1165092.3.ALYD01000180.CDS.644.907.fwd or (fig|1165092.3.peg.3027) or RefSeq.1165092.3.ALYD01000161.CDS.1.615.fwd or RefSeq.1165092.3.ALYD01000030.CDS.26443.27387.rev

1607. Lysophospholipase L1 2 acylglycerophosphoglycerol n C18 0 periplasm
   H2O + 1 Acyl sn glycero 3 phosphoglycerol octadecanoyl ⇌ H + ocdca + Glycerophosphoglycerol  (cytosol_0)
   Genes: RefSeq.1165092.3.ALYD01000078.CDS.1054.1809.rev or (fig|1165092.3.peg.2274) or RefSeq.1165092.3.ALYD01000180.CDS.644.907.fwd or (fig|1165092.3.peg.3027) or RefSeq.1165092.3.ALYD01000161.CDS.1.615.fwd or RefSeq.1165092.3.ALYD01000030.CDS.26443.27387.rev

1608. Lysophospholipase L2 2 acylglycerophosphoglycerol n C18 0
   H2O + 2 Acyl sn glycero 3 phosphoglycerol octadecanoyl ⇌ H + ocdca + Glycerophosphoglycerol  (cytosol_0)
   Genes: RefSeq.1165092.3.ALYD01000078.CDS.1054.1809.rev or (fig|1165092.3.peg.2274) or RefSeq.1165092.3.ALYD01000180.CDS.644.907.fwd or (fig|1165092.3.peg.3027) or RefSeq.1165092.3.ALYD01000161.CDS.1.615.fwd or RefSeq.1165092.3.ALYD01000030.CDS.26443.27387.rev

1609. Lysophospholipase L1 2 acylglycerophosphoglycerol n C14 1 periplasm
   H2O + 1 Acyl sn glycero 3 phosphoglycerol tetradec 7 enoyl ⇌ H + Glycerophosphoglycerol + tetradecenoate  (cytosol_0)
   Genes: RefSeq.1165092.3.ALYD01000078.CDS.1054.1809.rev or (fig|1165092.3.peg.2274) or RefSeq.1165092.3.ALYD01000180.CDS.644.907.fwd or (fig|1165092.3.peg.3027) or RefSeq.1165092.3.ALYD01000161.CDS.1.615.fwd or RefSeq.1165092.3.ALYD01000030.CDS.26443.27387.rev

1610. Lysophospholipase L2 2 acylglycerophosphoglycerol n C14 0
   H2O + 2 Acyl sn glycero 3 phosphoglycerol tetradecanoyl ⇌ H + Glycerophosphoglycerol + Myristic acid  (cytosol_0)
   Genes: RefSeq.1165092.3.ALYD01000078.CDS.1054.1809.rev or (fig|1165092.3.peg.2274) or RefSeq.1165092.3.ALYD01000180.CDS.644.907.fwd or (fig|1165092.3.peg.3027) or RefSeq.1165092.3.ALYD01000161.CDS.1.615.fwd or RefSeq.1165092.3.ALYD01000030.CDS.26443.27387.rev

1611. Lysophospholipase L2 2 acylglycerophosphoglycerol n C18 1
   H2O + 2 Acyl sn glycero 3 phosphoglycerol octadec 11 enoyl ⇌ H + Glycerophosphoglycerol + octadecenoate  (cytosol_0)
   Genes: RefSeq.1165092.3.ALYD01000078.CDS.1054.1809.rev or (fig|1165092.3.peg.2274) or RefSeq.1165092.3.ALYD01000180.CDS.644.907.fwd or (fig|1165092.3.peg.3027) or RefSeq.1165092.3.ALYD01000161.CDS.1.615.fwd or RefSeq.1165092.3.ALYD01000030.CDS.26443.27387.rev

1612. Lysophospholipase L1 2 acylglycerophosphoglycerol n C14 0 periplasm
   H2O + 1 Acyl sn glycero 3 phosphoglycerol tetradecanoyl ⇌ H + Glycerophosphoglycerol + Myristic acid  (cytosol_0)
   Genes: RefSeq.1165092.3.ALYD01000078.CDS.1054.1809.rev or (fig|1165092.3.peg.2274) or RefSeq.1165092.3.ALYD01000180.CDS.644.907.fwd or (fig|1165092.3.peg.3027) or RefSeq.1165092.3.ALYD01000161.CDS.1.615.fwd or RefSeq.1165092.3.ALYD01000030.CDS.26443.27387.rev

1613. Lysophospholipase L1 2 acylglycerophosphoglycerol n C18 1 periplasm
   H2O + 1 Acyl sn glycero 3 phosphoglycerol octadec 11 enoyl ⇌ H + Glycerophosphoglycerol + octadecenoate  (cytosol_0)
   Genes: RefSeq.1165092.3.ALYD01000078.CDS.1054.1809.rev or (fig|1165092.3.peg.2274) or RefSeq.1165092.3.ALYD01000180.CDS.644.907.fwd or (fig|1165092.3.peg.3027) or RefSeq.1165092.3.ALYD01000161.CDS.1.615.fwd or RefSeq.1165092.3.ALYD01000030.CDS.26443.27387.rev

1614. Lysophospholipase L2 2 acylglycerophosphoglycerol n C16 1
   H2O + 2 Acyl sn glycero 3 phosphoglycerol hexadec 9 enoyl ⇌ H + Glycerophosphoglycerol + hexadecenoate  (cytosol_0)
   Genes: RefSeq.1165092.3.ALYD01000078.CDS.1054.1809.rev or (fig|1165092.3.peg.2274) or RefSeq.1165092.3.ALYD01000180.CDS.644.907.fwd or (fig|1165092.3.peg.3027) or RefSeq.1165092.3.ALYD01000161.CDS.1.615.fwd or RefSeq.1165092.3.ALYD01000030.CDS.26443.27387.rev

1615. diacylglycerol kinase n C18 0
   ATP + 1 2 Diacyl sn glycerol dioctadecanoyl ⇌ ADP + 1 2 dioctadecanoyl sn glycerol 3 phosphate  (cytosol_0)
   Genes: (fig|1165092.3.peg.1033) or RefSeq.1165092.3.ALYD01000008.CDS.61471.61884.rev

1616. 13 methyl tetra decanoyl ACP acyl carrier protein transferase
   CoA + 2 H + 13 methyl tetra decanoyl ACP ⇌ fa3coa + ACP  (cytosol_0)
   Genes: fig|1165092.3.peg.1987

1617. isopentadecanoyl 1 acylglycerol 3 phosphate O acyltransferase
   fa3coa + 1 isopentadecanoyl sn glycerol 3 phosphate → CoA + H + 1 2 diisopentadecanoyl sn glycerol 3 phosphate  (cytosol_0)
   Genes: RefSeq_._1165092_._3_._ALYD01000011_._CDS_._91240_._92004_._fwd

1618. isopentadecanoyl Diacylglycerol kinase
   ATP + 1 2 Diisopentadecanoyl sn glycerol ⇌ ADP + 1 2 diisopentadecanoyl sn glycerol 3 phosphate  (cytosol_0)
   Genes: (fig|1165092.3.peg.1033) or RefSeq.1165092.3.ALYD01000008.CDS.61471.61884.rev

1619. isopentadecanoyl phosphatidate cytidylyltransferase
   CTP + 1 2 diisopentadecanoyl sn glycerol 3 phosphate ⇌ PPi + H + CDP 1 2 diisopentadecanoylglycerol  (cytosol_0)
   Genes: fig|1165092.3.peg.109

1620. isopentadecanoyl CDPdiacylglycerol serine O phosphatidyltransferase
   L Serine + CDP 1 2 diisopentadecanoylglycerol → CMP + 2 H + Diisopentadecanoylphosphatidylserine  (cytosol_0)
   Genes: fig|1165092.3.peg.732

1621. isopentadecanoyl phosphatidylserine decarboxylase
   2 H + Diisopentadecanoylphosphatidylserine ⇌ CO2 + Diisopentadecanoylphosphatidylethanolamine  (cytosol_0)
   Genes: (fig|1165092.3.peg.733) or RefSeq.1165092.3.ALYD01000005.CDS.85886.86707.fwd

1622. 2 methylbutanoyl CoA acyl carrier protein transferase
   2 Methylbutyryl CoA + ACP ⇌ CoA + H + 2 methylbutyryl ACP  (cytosol_0)
   Genes: fig|1165092.3.peg.1987

1623. 4 methyl 3 oxo hexanoyl ACP malonyl acyl carrier protein C acyltransferase decarboxylating
   Malonyl acyl carrierprotein + 2 methylbutyryl ACP → CO2 + ACP + 4 methyl 3 oxo hexanoyl ACP  (cytosol_0)
   Genes: (fig|1165092.3.peg.1989) and (fig|1165092.3.peg.1985)

1624. 2 methylpropionyl CoA acyl carrier protein transferase
   Isobutyryl CoA + ACP ⇌ CoA + H + isobutyryl ACP  (cytosol_0)
   Genes: fig|1165092.3.peg.1987

1625. 2 methylpropionyl ACP malonyl acyl carrier protein C acyltransferase decarboxylating
   Malonyl acyl carrierprotein + isobutyryl ACP → CO2 + ACP + 4 methyl 3 oxo pentanoyl ACP  (cytosol_0)
   Genes: (fig|1165092.3.peg.1989) and (fig|1165092.3.peg.1985)

1626. Acyl carrier protein acetyltransferase
   CoA + H + hexadecanoyl acp ⇌ Palmitoyl CoA + ACP  (cytosol_0)
   Genes: fig|1165092.3.peg.1987

1627. Palmitoyl CoA retinol O acyltransferase
   Palmitoyl CoA + Retinol ⇌ CoA + Retinol palmitate  (cytosol_0)
   Genes: (fig|1165092.3.peg.1639) or RefSeq.1165092.3.ALYD01000016.CDS.9608.10603.rev

1628. Palmitoyl CoA retinol O acyltransferase
   Palmitoyl CoA + 11 cis Retinol ⇌ CoA + 11 cis Retinyl palmitate  (cytosol_0)
   Genes: (fig|1165092.3.peg.1639) or RefSeq.1165092.3.ALYD01000016.CDS.9608.10603.rev

1629. palmitoyl 1 acylglycerol 3 phosphate O acyltransferase
   Palmitoyl CoA + 1 hexadecanoyl sn glycerol 3 phosphate → CoA + 1 2 dihexadecanoyl sn glycerol 3 phosphate  (cytosol_0)
   Genes: RefSeq_._1165092_._3_._ALYD01000011_._CDS_._91240_._92004_._fwd

1630. diacylglycerol kinase n C16 0
   ATP + 1 2 Diacyl sn glycerol dihexadecanoyl ⇌ ADP + 1 2 dihexadecanoyl sn glycerol 3 phosphate  (cytosol_0)
   Genes: (fig|1165092.3.peg.1033) or RefSeq.1165092.3.ALYD01000008.CDS.61471.61884.rev

1631. CDP diacylglycerol synthetase n C16 0
   CTP + 1 2 dihexadecanoyl sn glycerol 3 phosphate ⇌ PPi + H + CDP 1 2 dihexadecanoylglycerol  (cytosol_0)
   Genes: fig|1165092.3.peg.109

1632. Phosphatidylserine syntase n C16 0
   L Serine + CDP 1 2 dihexadecanoylglycerol → CMP + 2 H + phosphatidylserine dihexadecanoyl  (cytosol_0)
   Genes: fig|1165092.3.peg.732

1633. Phosphatidylserine decarboxylase n C16 0
   2 H + phosphatidylserine dihexadecanoyl ⇌ CO2 + phosphatidylethanolamine dihexadecanoyl  (cytosol_0)
   Genes: (fig|1165092.3.peg.733) or RefSeq.1165092.3.ALYD01000005.CDS.85886.86707.fwd

1634. 14 methyl hexa decanoyl ACP acyl carrier protein transferase
   CoA + 2 H + 14 methyl hexa decanoyl ACP ⇌ fa12coa + ACP  (cytosol_0)
   Genes: fig|1165092.3.peg.1987

1635. Malonyl CoA acyl carrier protein S malonyltransferase
   H + Malonyl CoA + ACP ⇌ CoA + Malonyl acyl carrierprotein  (cytosol_0)
   Genes: fig|1165092.3.peg.1987

1636. 7 methyl octanoyl ACP malonyl acyl carrier protein C acyltransferase decarboxylating
   Malonyl acyl carrierprotein + 7 methyl octanoyl ACP → CO2 + ACP + 9 methyl 3 oxo decanoyl ACP  (cytosol_0)
   Genes: (fig|1165092.3.peg.1989) and (fig|1165092.3.peg.1985)

1637. 12 methyl tetra decanoyl ACP acyl carrier protein transferase
   CoA + 2 H + 12 methyl tetra decanoyl ACP ⇌ fa4coa + ACP  (cytosol_0)
   Genes: fig|1165092.3.peg.1987

1638. anteisopentadecanoyl 1 acylglycerol 3 phosphate O acyltransferase
   fa4coa + 1 anteisopentadecanoyl sn glycerol 3 phosphate → CoA + H + 1 2 dianteisopentadecanoyl sn glycerol 3 phosphate  (cytosol_0)
   Genes: RefSeq_._1165092_._3_._ALYD01000011_._CDS_._91240_._92004_._fwd

1639. anteisopentadecanoyl phosphatidate cytidylyltransferase
   CTP + 1 2 dianteisopentadecanoyl sn glycerol 3 phosphate ⇌ PPi + H + CDP 1 2 dianteisopentadecanoylglycerol  (cytosol_0)
   Genes: fig|1165092.3.peg.109

1640. anteisopentadecanoyl CDPdiacylglycerol serine O phosphatidyltransferase
   L Serine + CDP 1 2 dianteisopentadecanoylglycerol → CMP + 2 H + Dianteisopentadecanoylphosphatidylserine  (cytosol_0)
   Genes: fig|1165092.3.peg.732

1641. anteisopentadecanoyl phosphatidylserine decarboxylase
   2 H + Dianteisopentadecanoylphosphatidylserine ⇌ CO2 + Dianteisopentadecanoylphosphatidylethanolamine  (cytosol_0)
   Genes: (fig|1165092.3.peg.733) or RefSeq.1165092.3.ALYD01000005.CDS.85886.86707.fwd

1642. anteisopentadecanoyl Diacylglycerol kinase
   ATP + 1 2 Dianteisopentadecanoyl sn glycerol ⇌ ADP + 1 2 dianteisopentadecanoyl sn glycerol 3 phosphate  (cytosol_0)
   Genes: (fig|1165092.3.peg.1033) or RefSeq.1165092.3.ALYD01000008.CDS.61471.61884.rev

1643. 12 methyl tridecanoyl ACP acyl carrier protein transferase
   CoA + 2 H + 12 methyl tridecanoyl ACP ⇌ fa1coa + ACP  (cytosol_0)
   Genes: fig|1165092.3.peg.1987

1644. isotetradecanoyl 1 acylglycerol 3 phosphate O acyltransferase
   fa1coa + 1 isotetradecanoyl sn glycerol 3 phosphate → CoA + H + 1 2 diisotetradecanoyl sn glycerol 3 phosphate  (cytosol_0)
   Genes: RefSeq_._1165092_._3_._ALYD01000011_._CDS_._91240_._92004_._fwd

1645. isotetradecanoyl phosphatidate cytidylyltransferase
   CTP + 1 2 diisotetradecanoyl sn glycerol 3 phosphate ⇌ PPi + H + CDP 1 2 diisotetradecanoylglycerol  (cytosol_0)
   Genes: fig|1165092.3.peg.109

1646. isotetradecanoyl CDPdiacylglycerol serine O phosphatidyltransferase
   L Serine + CDP 1 2 diisotetradecanoylglycerol → CMP + 2 H + Diisotetradecanoylphosphatidylserine  (cytosol_0)
   Genes: fig|1165092.3.peg.732

1647. isotetradecanoyl phosphatidylserine decarboxylase
   2 H + Diisotetradecanoylphosphatidylserine ⇌ CO2 + Diisotetradecanoylphosphatidylethanolamine  (cytosol_0)
   Genes: (fig|1165092.3.peg.733) or RefSeq.1165092.3.ALYD01000005.CDS.85886.86707.fwd

1648. isotetradecanoyl Diacylglycerol kinase
   ATP + 1 2 Diisotetradecanoyl sn glycerol ⇌ ADP + 1 2 diisotetradecanoyl sn glycerol 3 phosphate  (cytosol_0)
   Genes: (fig|1165092.3.peg.1033) or RefSeq.1165092.3.ALYD01000008.CDS.61471.61884.rev

1649. acetyl CoA acyl carrier protein S acetyltransferase
   Acetyl CoA + ACP ⇌ CoA + Acetyl ACP  (cytosol_0)
   Genes: (fig|1165092.3.peg.1989) and (fig|1165092.3.peg.1985)

1650. Acyl acyl carrier protein malonyl acyl carrier protein C acyltransferase decarboxylating
   Malonyl acyl carrierprotein + Acetyl ACP → CO2 + Acetoacetyl ACP + ACP  (cytosol_0)
   Genes: (fig|1165092.3.peg.1989) and (fig|1165092.3.peg.1985)

1651. 3R 3 Hydroxybutanoyl acyl carrier protein NADP oxidoreductase
   NADP + R 3 Hydroxybutanoyl acyl carrier protein ⇌ NADPH + Acetoacetyl ACP  (cytosol_0)
   Genes: (fig|1165092.3.peg.2472) or (fig|1165092.3.peg.1704) or (fig|1165092.3.peg.1494) or (fig|1165092.3.peg.2720) or (fig|1165092.3.peg.1183) or (fig|1165092.3.peg.435) or (fig|1165092.3.peg.1986) or (fig|1165092.3.peg.2417) or (fig|1165092.3.peg.696) or (fig|1165092.3.peg.798)

1652. Fatty acid biosynthesis n C18 0
   16 NADPH + 15 H + Acetoacetyl ACP + 7 Malonyl acyl carrierprotein → 8 H2O + 16 NADP + 7 CO2 + 7 ACP + Octadecanoyl ACP  (cytosol_0)
   Genes: unknown gene

1653. 15 methyl hexa decanoyl ACP acyl carrier protein transferase
   CoA + 2 H + 15 methyl hexa decanoyl ACP ⇌ fa11coa + ACP  (cytosol_0)
   Genes: fig|1165092.3.peg.1987

1654. 14 methyl pentadecanoyl ACP acyl carrier protein transferase
   CoA + 2 H + 14 methyl pentadecanoyl ACP ⇌ fa6coa + ACP  (cytosol_0)
   Genes: fig|1165092.3.peg.1987

1655. isohexadecanoyl 1 acylglycerol 3 phosphate O acyltransferase
   fa6coa + 1 isohexadecanoyl sn glycerol 3 phosphate → CoA + H + 1 2 diisohexadecanoyl sn glycerol 3 phosphate  (cytosol_0)
   Genes: RefSeq_._1165092_._3_._ALYD01000011_._CDS_._91240_._92004_._fwd

1656. isohexadecanoyl phosphatidate cytidylyltransferase
   CTP + 1 2 diisohexadecanoyl sn glycerol 3 phosphate ⇌ PPi + H + CDP 1 2 diisohexadecanoylglycerol  (cytosol_0)
   Genes: fig|1165092.3.peg.109

1657. isohexadecanoyl CDPdiacylglycerol serine O phosphatidyltransferase
   L Serine + CDP 1 2 diisohexadecanoylglycerol → CMP + 2 H + Diisohexadecanoylphosphatidylserine  (cytosol_0)
   Genes: fig|1165092.3.peg.732

1658. isohexadecanoyl phosphatidylserine decarboxylase
   2 H + Diisohexadecanoylphosphatidylserine ⇌ CO2 + Diisohexadecanoylphosphatidylethanolamine  (cytosol_0)
   Genes: (fig|1165092.3.peg.733) or RefSeq.1165092.3.ALYD01000005.CDS.85886.86707.fwd

1659. isohexadecanoyl Diacylglycerol kinase
   ATP + 1 2 Diisohexadecanoyl sn glycerol ⇌ ADP + 1 2 diisohexadecanoyl sn glycerol 3 phosphate  (cytosol_0)
   Genes: (fig|1165092.3.peg.1033) or RefSeq.1165092.3.ALYD01000008.CDS.61471.61884.rev

1660. 3 methylbutanoyl CoA acyl carrier protein transferase
   Isovaleryl CoA + ACP ⇌ CoA + H + isovaleryl ACP  (cytosol_0)
   Genes: fig|1165092.3.peg.1987

1661. 3 methylbutanoyl ACP malonyl acyl carrier protein C acyltransferase decarboxylating
   Malonyl acyl carrierprotein + isovaleryl ACP → CO2 + ACP + 5 methyl 3 oxo hexanoyl ACP  (cytosol_0)
   Genes: (fig|1165092.3.peg.1989) and (fig|1165092.3.peg.1985)

1662. 5 methyl 3 oxo hexanoyl ACP NADP oxidoreductase
   NADPH + H + 5 methyl 3 oxo hexanoyl ACP ⇌ NADP + 5 methyl 3 hydroxy hexanoyl ACP  (cytosol_0)
   Genes: (fig|1165092.3.peg.2472) or (fig|1165092.3.peg.1704) or (fig|1165092.3.peg.1494) or (fig|1165092.3.peg.2720) or (fig|1165092.3.peg.1183) or (fig|1165092.3.peg.435) or (fig|1165092.3.peg.1986) or (fig|1165092.3.peg.2417) or (fig|1165092.3.peg.696) or (fig|1165092.3.peg.798)

1663. 5 methyl 3 hydroxy hexanoyl ACP hydro lyase
   5 methyl 3 hydroxy hexanoyl ACP → H2O + 5 methyl trans hex 2 enoyl ACP  (cytosol_0)
   Genes: unknown gene

1664. 5 methyl trans hex 2 enoyl ACP NAD oxidoreductase A specific
   NADH + H + 5 methyl trans hex 2 enoyl ACP → NAD + 5 methyl hexanoyl ACP  (cytosol_0)
   Genes: unknown gene

1665. 5 methyl hexanoyl ACP malonyl acyl carrier protein C acyltransferase decarboxylating
   Malonyl acyl carrierprotein + 5 methyl hexanoyl ACP → CO2 + ACP + 7 methyl 3 oxo octanoyl ACP  (cytosol_0)
   Genes: (fig|1165092.3.peg.1989) and (fig|1165092.3.peg.1985)

1666. 7 methyl 3 oxo octanoyl ACP NADP oxidoreductase
   NADPH + H + 7 methyl 3 oxo octanoyl ACP ⇌ NADP + 7 methyl 3 hydroxy octanoyl ACP  (cytosol_0)
   Genes: (fig|1165092.3.peg.2472) or (fig|1165092.3.peg.1704) or (fig|1165092.3.peg.1494) or (fig|1165092.3.peg.2720) or (fig|1165092.3.peg.1183) or (fig|1165092.3.peg.435) or (fig|1165092.3.peg.1986) or (fig|1165092.3.peg.2417) or (fig|1165092.3.peg.696) or (fig|1165092.3.peg.798)

1667. 7 methyl 3 hydroxy octanoyl ACP hydro lyase
   7 methyl 3 hydroxy octanoyl ACP → H2O + 7 methyl trans oct 2 enoyl ACP  (cytosol_0)
   Genes: unknown gene

1668. 7 methyl trans oct 2 enoyl ACP NAD oxidoreductase A specific
   NADH + H + 7 methyl trans oct 2 enoyl ACP → NAD + 7 methyl octanoyl ACP  (cytosol_0)
   Genes: unknown gene

1669. 1 octadecanoyl sn glycerol 3 phosphate O acyltransferase n C18 0
   2 H + Octadecanoyl ACP + 1 octadecanoyl sn glycerol 3 phosphate → ACP + 1 2 dioctadecanoyl sn glycerol 3 phosphate  (cytosol_0)
   Genes: RefSeq_._1165092_._3_._ALYD01000011_._CDS_._91240_._92004_._fwd

1670. 9 methyl 3 oxo decanoyl ACP NADP oxidoreductase
   NADPH + H + 9 methyl 3 oxo decanoyl ACP ⇌ NADP + 9 methyl 3 hydroxy decanoyl ACP  (cytosol_0)
   Genes: (fig|1165092.3.peg.2472) or (fig|1165092.3.peg.1704) or (fig|1165092.3.peg.1494) or (fig|1165092.3.peg.2720) or (fig|1165092.3.peg.1183) or (fig|1165092.3.peg.435) or (fig|1165092.3.peg.1986) or (fig|1165092.3.peg.2417) or (fig|1165092.3.peg.696) or (fig|1165092.3.peg.798)

1671. 9 methyl 3 hydroxy decanoyl ACP hydro lyase
   9 methyl 3 hydroxy decanoyl ACP → H2O + 9 methyl trans dec 2 enoyl ACP  (cytosol_0)
   Genes: unknown gene

1672. 9 methyl trans dec 2 enoyl ACP NAD oxidoreductase A specific
   NADH + H + 9 methyl trans dec 2 enoyl ACP → NAD + 9 methyl decanoyl ACP  (cytosol_0)
   Genes: unknown gene

1673. 9 methyl decanoyl ACP malonyl acyl carrier protein C acyltransferase decarboxylating
   Malonyl acyl carrierprotein + 9 methyl decanoyl ACP → CO2 + ACP + 11 methyl 3 oxo dodecanoyl ACP  (cytosol_0)
   Genes: (fig|1165092.3.peg.1989) and (fig|1165092.3.peg.1985)

1674. 11 methyl 3 oxo dodecanoyl ACP NADP oxidoreductase
   NADPH + H + 11 methyl 3 oxo dodecanoyl ACP ⇌ NADP + 11 methyl 3 hydroxy dodecanoyl ACP  (cytosol_0)
   Genes: (fig|1165092.3.peg.2472) or (fig|1165092.3.peg.1704) or (fig|1165092.3.peg.1494) or (fig|1165092.3.peg.2720) or (fig|1165092.3.peg.1183) or (fig|1165092.3.peg.435) or (fig|1165092.3.peg.1986) or (fig|1165092.3.peg.2417) or (fig|1165092.3.peg.696) or (fig|1165092.3.peg.798)

1675. 11 methyl 3 hydroxy dodecanoyl ACP hydro lyase
   11 methyl 3 hydroxy dodecanoyl ACP → H2O + 11 methyl trans dodec 2 enoyl ACP  (cytosol_0)
   Genes: unknown gene

1676. 11 methyl trans dodec 2 enoyl ACP NAD oxidoreductase A specific
   NADH + H + 11 methyl trans dodec 2 enoyl ACP → NAD + 11 methyl dodecanoyl ACP  (cytosol_0)
   Genes: unknown gene

1677. 11 methyl dodecanoyl ACP malonyl acyl carrier protein C acyltransferase decarboxylating
   Malonyl acyl carrierprotein + 11 methyl dodecanoyl ACP → CO2 + ACP + 13 methyl 3 oxo tetra decanoyl ACP  (cytosol_0)
   Genes: (fig|1165092.3.peg.1989) and (fig|1165092.3.peg.1985)

1678. 13 methyl 3 oxo tetra decanoyl ACP NADP oxidoreductase
   NADPH + H + 13 methyl 3 oxo tetra decanoyl ACP ⇌ NADP + 13 methyl 3 hydroxy tetra decanoyl ACP  (cytosol_0)
   Genes: (fig|1165092.3.peg.2472) or (fig|1165092.3.peg.1704) or (fig|1165092.3.peg.1494) or (fig|1165092.3.peg.2720) or (fig|1165092.3.peg.1183) or (fig|1165092.3.peg.435) or (fig|1165092.3.peg.1986) or (fig|1165092.3.peg.2417) or (fig|1165092.3.peg.696) or (fig|1165092.3.peg.798)